Terpenoid backbone biosynthesis in an organism or community that the file does not name
Subsystem of ModelinRefCondition_pgp182_9_12_c (bgoli/cbmpy-dev), a genome-scale metabolic model of an organism or community that the file does not name. It holds 3 reactions.
The model file names no subsystems; reactions are grouped by the subsystem or pathway that their identifiers have in BiGG, VMH, KEGG or MetaCyc, so a group may be only a fragment of its pathway.

reaction | equation | compartment | EC | gene rule | PMID
MECDPDH_syn: 2C-methyl-D-erythritol 2,4 cyclodiphosphate dehydratase | NADPH + 2-C-methyl-D-erythritol 2,4-cyclodiphosphate → H2O + NADP+ + 1-hydroxy-2-methyl-2-(E)-butenyl 4-diphosphate | cytosol | - | - | -
IPDPS_syn: 1-hydroxy-2-methyl-2-(E)-butenyl 4-diphosphate reductase (ipdp) | H+ + NADPH + 1-hydroxy-2-methyl-2-(E)-butenyl 4-diphosphate → H2O + NADP+ + Isopentenyl diphosphate | cytosol | 1.17.1.2 | - | -
DMPPS_syn: 1-hydroxy-2-methyl-2-(E)-butenyl 4-diphosphate reductase (dmpp) | H+ + NADPH + 1-hydroxy-2-methyl-2-(E)-butenyl 4-diphosphate → H2O + NADP+ + Dimethylallyl diphosphate | cytosol | 1.17.1.2 | - | -